Nitrotoluene degradation - Xanthomonas citri pv. citri UI7
KEGG pathway xcu00633
Organism: Xanthomonas citri pv. citri UI7 (Prokaryotes > Bacteria > other Gammaproteobacteria > Xanthomonas)
Derived from the reference map by orthology, which does not show that the pathway is active here.
Class: Metabolism > Xenobiotics biodegradation and metabolism

[Reactions]
Trinitrotoluene => 4-Hydroxylamino-2,6-dinitrotoluene. Trinitrotoluene + 2 NADPH + 2 H+ <=> 4-Hydroxylamino-2,6-dinitrotoluene + 2 NADP+ + H2O (R08014, EC 1.-.-.-). Catalysed by N-ethylmaleimide reductase: J159_01503.
Trinitrotoluene => 4-Hydroxylamino-2,6-dinitrotoluene. Trinitrotoluene + 2 NADH + 2 H+ <=> 4-Hydroxylamino-2,6-dinitrotoluene + 2 NAD+ + H2O (R08017, EC 1.-.-.-). Catalysed by N-ethylmaleimide reductase: J159_01503.
Trinitrotoluene => 2-Hydroxylamino-4,6-dinitrotoluene. Trinitrotoluene + 2 NADH + 2 H+ <=> 2-Hydroxylamino-4,6-dinitrotoluene + 2 NAD+ + H2O (R08042, EC 1.-.-.-). Catalysed by N-ethylmaleimide reductase: J159_01503.
